One subsystem of Path2Models BMID000000140685, a genome-scale metabolic model of Filifactor alocis (strain ATCC 35896 / D40 B5): 17 reactions and 17 genes.
The model assigns no subsystems; reactions are grouped by the KEGG pathway of their KEGG reaction, so a group may be only a fragment of its pathway. Arrows are two-way because the pipeline did not curate directions.

1. Acetyl-CoA:acetyl-CoA C-acetyltransferase, EC 2.3.1.16, 2.3.1.9
   CoA + acetoacetyl-CoA(4-) <-> 2 acetyl-CoA(4-)  (intracellular)
   Genes: HMPREF0389_RS06035 [HMPREF0389_00745]

2. 1-Deoxy-D-xylulose-5-phosphate pyruvate-lyase (carboxylating), EC 2.2.1.7
   H(+) + pyruvate + D-glyceraldehyde 3-phosphate <-> CO(2) + 1-deoxy-D-xylulose 5-phosphate(2-)  (intracellular)
   Genes: dxs [HMPREF0389_00925] or MetaCyc_GHHW_1374_MONOMER

3. 1-Deoxy-D-xylulose-5-phosphate isomeroreductase, EC 1.1.1.267
   H(+) + NADPH + 1-deoxy-D-xylulose 5-phosphate(2-) <-> 2-C-methyl-D-erythritol 4-phosphate(2-) + NADP(+)  (intracellular)
   Genes: dxr [HMPREF0389_00923] or MetaCyc_GHHW_1372_MONOMER

4. CTP: 2-C-Methyl-D-erythritol 4-phosphate cytidylyltransferase, EC 2.7.7.60
   H(+) + diphosphate(3-) + 4-CDP-2-C-methyl-D-erythritol(2-) <-> H(+) + 2-C-methyl-D-erythritol 4-phosphate(2-) + CTP(3-)  (intracellular)

5. dimethyallyl diphosphate:NADP+ oxidoreductase, EC 1.17.1.2
   Dimethylallyl diphosphate + H2O + NADP(+) <-> H(+) + NADPH + 1-hydroxy-2-methyl-2-(E)-butenyl 4-diphosphate  (intracellular)
   Genes: ispH [HMPREF0389_01732] or MetaCyc_GHHW_1202_MONOMER

6. (E)-4-hydroxy-3-methylbut-2-en-1-yl-diphosphate:oxidized ferredoxin oxidoreductase (hydrating), EC 1.17.7.1
   H(+) + 2-C-methyl-D-erythritol 2,4-cyclic diphosphate(2-) + 2 reduced ferredoxin <-> 2 oxidized ferredoxin + H2O + 1-hydroxy-2-methyl-2-(E)-butenyl 4-diphosphate  (intracellular)
   Genes: ispG [HMPREF0389_00113] or MetaCyc_GHHW_518_MONOMER

7. R08210, EC 1.17.1.2
   Dimethylallyl diphosphate + H2O + NAD(+) <-> H(+) + NADH(2-) + 1-hydroxy-2-methyl-2-(E)-butenyl 4-diphosphate  (intracellular)
   Genes: ispH [HMPREF0389_01732]

8. isopentenyl-diphosphate:NAD(P)+ oxidoreductase, EC 1.17.1.2
   H2O + NADP(+) + Isopentenyl diphosphate <-> H(+) + NADPH + 1-hydroxy-2-methyl-2-(E)-butenyl 4-diphosphate  (intracellular)
   Genes: ispH [HMPREF0389_01732] or MetaCyc_GHHW_1202_MONOMER

9. isopentenyl-diphosphate:NAD+ oxidoreductase, EC 1.17.1.2
   H2O + NAD(+) + Isopentenyl diphosphate <-> H(+) + NADH(2-) + 1-hydroxy-2-methyl-2-(E)-butenyl 4-diphosphate  (intracellular)
   Genes: ispH [HMPREF0389_01732]

10. ATP:4-(Cytidine 5'-diphospho)-2-C-methyl-D-erythritol 2-phosphotransferase, EC 2.7.1.148
   H(+) + 4-CDP-2-C-methyl-D-erythritol 2-phosphate + ADP <-> 4-CDP-2-C-methyl-D-erythritol(2-) + ATP  (intracellular)
   Genes: ispE [HMPREF0389_00533] or MetaCyc_GHHW_97_MONOMER

11. Isopentenyl-diphosphate delta3-delta2-isomerase, EC 5.3.3.2
   Dimethylallyl diphosphate <-> Isopentenyl diphosphate  (intracellular)

12. GPPSYN-RXN, EC 2.5.1.1, 2.5.1.10, 2.5.1.29
   Dimethylallyl diphosphate + Isopentenyl diphosphate <-> Geranyl diphosphate + diphosphate(3-)  (intracellular)
   Genes: HMPREF0389_RS00605 [HMPREF0389_00511]

13. Geranyl-diphosphate:isopentenyl-diphosphate geranyltrans-transferase, EC 2.5.1.1, 2.5.1.10, 2.5.1.29
   Geranyl diphosphate + Isopentenyl diphosphate <-> diphosphate(3-) + Farnesyl diphosphate  (intracellular)
   Genes: HMPREF0389_RS00605 [HMPREF0389_00511] or MetaCyc_GHHW_119_MONOMER

14. (2E,6E)-farnesyl-diphosphate:isopentenyl-diphosphate cistransferase (adding 8 isopentenyl units), EC 2.5.1.31
   Farnesyl diphosphate + 8 Isopentenyl diphosphate <-> 8 diphosphate(3-) + Undecaprenyl diphosphate  (intracellular)
   Genes: HMPREF0389_RS02630 [HMPREF0389_00110] or MetaCyc_GHHW_521_MONOMER

15. trans,trans-Farnesyl-diphosphate:isopentenyl-diphosphate farnesyltranstransferase, EC 2.5.1.29
   Farnesyl diphosphate + Isopentenyl diphosphate <-> diphosphate(3-) + Geranylgeranyl diphosphate  (intracellular)
   Genes: HMPREF0389_RS00605 [HMPREF0389_00511]

16. (2E,6E)-farnesyl-diphosphate:isopentenyl-diphosphate farnesyltranstransferase (adding 4 isopentenyl units), EC 2.5.1.30
   Farnesyl diphosphate + 4 Isopentenyl diphosphate <-> 4 diphosphate(3-) + all-trans-Heptaprenyl diphosphate  (intracellular)
   Genes: HMPREF0389_RS01735 [HMPREF0389_00285] or MetaCyc_GHHW_346_MONOMER

17. 2-Phospho-4-(cytidine 5'-diphospho)-2-C-methyl-D-erythritol CMP-lyase (cyclizing), EC 4.6.1.12
   4-CDP-2-C-methyl-D-erythritol 2-phosphate <-> 2-C-methyl-D-erythritol 2,4-cyclic diphosphate(2-) + CMP  (intracellular)

Subsystem: Terpenoid backbone biosynthesis